# Cardiolipin Biosynthesis CL(10:0/15:0/19:0/i-20:0) (SMP0177912, PW179604)

Organism: Homo sapiens
Category: Metabolic

## Description
Cardiolipin (CL) is an important component of the inner mitochondrial membrane where it constitutes about 20% of the total lipid composition. It is essential for the optimal function of numerous enzymes that are involved in mitochondrial energy metabolism (Wikipedia). Cardiolipin biosynthesis occurs mainly in the mitochondria, but there also exists an alternative synthesis route for CDP-diacylglycerol that takes place in the endoplasmic reticulum. This second route may supplement this pathway. All membrane-localized enzymes are coloured dark green in the image. First, dihydroxyacetone phosphate (or glycerone phosphate) from glycolysis is used by the cytosolic enzyme glycerol-3-phosphate dehydrogenase [NAD(+)] to synthesize sn-glycerol 3-phosphate. Second, the mitochondrial outer membrane enzyme glycerol-3-phosphate acyltransferase esterifies an acyl-group to the sn-1 position of sn-glycerol 3-phosphate to form 1-acyl-sn-glycerol 3-phosphate (lysophosphatidic acid or LPA). Third, the enzyme 1-acyl-sn-glycerol-3-phosphate acyltransferase converts LPA into phosphatidic acid (PA or 1,2-diacyl-sn-glycerol 3-phosphate) by esterifying an acyl-group to the sn-2 position of the glycerol backbone. PA is then transferred to the inner mitochondrial membrane to continue cardiolipin synthesis. Fourth, magnesium-dependent phosphatidate cytidylyltransferase catalyzes the conversion of PA into CDP-diacylglycerol. Fifth, CDP-diacylglycerol--glycerol-3-phosphate 3-phosphatidyltransferase synthesizes phosphatidylglycerophosphate (PGP). Sixth, phosphatidylglycerophosphatase and protein-tyrosine phosphatase dephosphorylates PGP to form phosphatidylglycerol (PG). Last, cardiolipin synthase catalyzes the synthesis of cardiolipin by transferring a phosphatidyl group from a second CDP-diacylglycerol to PG. It requires a divalent metal cation cofactor.

## References
PMID 16678169, PMID 21173190, PMID 22409430, PMID 16460752, PMID 24549054, PMID 7772607, PMID 14702039, PMID 17974005